# De Novo Triacylglycerol Biosynthesis TG(20:0/22:2(13Z,16Z)/20:3(5Z,8Z,11Z)) (SMP0019279, PW020154)

Organism: Homo sapiens
Category: Metabolite Pathway / Metabolic

## Description
A triglyceride (TG, triacylglycerol, TAG, or triacylglyceride) is an ester derived from glycerol and three fatty acids. Triglycerides are the main constituents of body fat in humans and other animals, as well as vegetable fat. They are also present in the blood to enable the bidirectional transference of adipose fat and blood glucose from the liver, and are a major component of human skin oils. (Wikipedia) De novo biosynthesis of triglycerides is also known as the phosphatidic acid pathway, and it is mainly associated with the liver and adipose tissue. All membrane-localized enzymes are coloured dark green in the image. First, dihydroxyacetone phosphate (or glycerone phosphate) from glycolysis is used by the cytosolic enzyme glycerol-3-phosphate dehydrogenase [NAD(+)] to synthesize sn-glycerol 3-phosphate. Second, the mitochondrial outer membrane enzyme glycerol-3-phosphate acyltransferase esterifies an acyl-group to the sn-1 position of sn-glycerol 3-phosphate to form 1-acyl-sn-glycerol 3-phosphate (lysophosphatidic acid or LPA). The next three steps are localized to the endoplasmic reticulum membrane. The enzyme 1-acyl-sn-glycerol-3-phosphate acyltransferase converts LPA into phosphatidic acid (1,2-diacyl-sn-glycerol 3-phosphate) by esterifying an acyl-group to the sn-2 position of the glycerol backbone. Next, magnesium-dependent phosphatidate phosphatase catalyzes the conversion of phosphatidic acid into diacylglycerol. Last, the enzyme diacylglycerol O-acyltransferase synthesizes triacylglycerol from diacylglycerol and a fatty acyl-CoA.

## Reactions and transport
1. NADH + Dihydroxyacetone phosphate + Hydrogen Ion => NAD + Glycerol 3-phosphate; enzyme: Glycerol-3-phosphate dehydrogenase [NAD(+)], cytoplasmic (GPD1)
2. Eicosanoyl-CoA + Glycerol 3-phosphate => Coenzyme A + LPA(20:0/0:0); enzyme: Glycerol-3-phosphate acyltransferase 1, mitochondrial (GPAM)
3. LPA(20:0/0:0) + Docosadienoyl-CoA => Coenzyme A + PA(20:0/22:2(13Z,16Z)); enzyme: 1-acyl-sn-glycerol-3-phosphate acyltransferase alpha (AGPAT1)
4. Water + PA(20:0/22:2(13Z,16Z)) => DG(20:0/22:2(13Z,16Z)/0:0) + Phosphate; enzyme: Phosphatidate phosphatase LPIN1 (LPIN1)
5. DG(20:0/22:2(13Z,16Z)/0:0) + Meadoyl-CoA => Coenzyme A + TG(20:0/22:2(13Z,16Z)/20:3(5Z,8Z,11Z)); enzyme: Diacylglycerol O-acyltransferase 1 (DGAT1)

## Linked pathways
Glycolysis via Dihydroxyacetone phosphate

## Proteins
Glycerol-3-phosphate acyltransferase 1, mitochondrial (GPAM, Q9HCL2); Glycerol-3-phosphate dehydrogenase [NAD(+)], cytoplasmic (GPD1, P21695); 1-acyl-sn-glycerol-3-phosphate acyltransferase alpha (AGPAT1, Q99943); Diacylglycerol O-acyltransferase 1 (DGAT1, O75907); Phosphatidate phosphatase LPIN1 (LPIN1, Q14693)

## Metabolites
Coenzyme A; DG(20:0/22:2(13Z,16Z)/0:0); Dihydroxyacetone phosphate; Docosadienoyl-CoA; Eicosanoyl-CoA; Glycerol 3-phosphate; Hydrogen Ion; LPA(20:0/0:0); Meadoyl-CoA; NAD; NADH; PA(20:0/22:2(13Z,16Z)); Phosphate; TG(20:0/22:2(13Z,16Z)/20:3(5Z,8Z,11Z)); Water

## References
PMID 18238778, PMID 21873652, PMID 16214399, PMID 8944226, PMID 24549054, PMID 7772607, PMID 14702039, PMID 17974005